# Degradation of aromatic compounds - Nocardiopsis dassonvillei
KEGG pathway nda01220
Organism: Nocardiopsis dassonvillei (Prokaryotes > Bacteria > Actinomycetota > Nocardiopsis)
The steps and any description are KEGG's general ones. This genome's genes are matched to them by orthology.
Class: Pathway map

Microorganisms are known to be capable of degrading diverse chemical substances including man-made chemicals in the environment that are mostly aromatic compounds. This diagram illustrates combination patterns of reaction modules for biodegradation of aromatic compounds, consisting of three main types of ring dihydroxylation modules, followed by meta- or ortho-cleavage modules, together with an optional preprocessing module for converting methyl group to carboxyl group on the aromatic ring.

Reactions
* Catechol => 2-Hydroxymuconate semialdehyde. Catechol + Oxygen <=> 2-Hydroxymuconate semialdehyde (R00816, EC 1.13.11.2). Catalysed by catechol 2,3-dioxygenase: Ndas_2714.
* 2-Hydroxymuconate <=> gamma-Oxalocrotonate (R03966, EC 5.3.2.6). Catalysed by 4-oxalocrotonate tautomerase: Ndas_1993.
* 4-Hydroxy-2-oxopentanoate => Pyruvate + Acetaldehyde. Acetaldehyde + Pyruvate <=> 4-Hydroxy-2-oxopentanoate (R00750, EC 4.1.3.39). Catalysed by 4-hydroxy 2-oxovalerate aldolase: Ndas_2258.
* 4-Methylcatechol => 2-Hydroxy-5-methyl-cis,cis-muconic semialdehyde. 4-Methylcatechol + Oxygen <=> 2-Hydroxy-5-methyl-cis,cis-muconic semialdehyde (R05295, EC 1.13.11.2). Catalysed by catechol 2,3-dioxygenase: Ndas_2714.
* 2-Hydroxy-5-methyl-cis,cis-muconate <=> 2-Oxo-5-methyl-cis-muconate (R05389, EC 5.3.2.6). Catalysed by 4-oxalocrotonate tautomerase: Ndas_1993.
* trans-Cinnamate => cis-3-(3-Carboxyethenyl)-3,5-cyclohexadiene-1,2-diol. trans-Cinnamate + Oxygen + NADH + H+ <=> cis-3-(3-Carboxyethenyl)-3,5-cyclohexadiene-1,2-diol + NAD+ (R06783, EC 1.14.12.19). Catalysed by 3-phenylpropionate/trans-cinnamate dioxygenase ferredoxin component: Ndas_2961.
* trans-3-Hydroxycinnamate => trans-2,3-Dihydroxycinnamate. trans-3-Hydroxycinnamate + Oxygen + NADH + H+ <=> trans-2,3-Dihydroxycinnamate + H2O + NAD+ (R06787, EC 1.14.13.127). Catalysed by 3-(3-hydroxy-phenyl)propionate hydroxylase: Ndas_1867.
* 2-Oxo-2,3-dihydrofuran-5-acetate => 3-Oxoadipate. 2-Oxo-2,3-dihydrofuran-5-acetate + H2O <=> 3-Oxoadipate (R02991, EC 3.1.1.24). Catalysed by 3-oxoadipate enol-lactonase: Ndas_2283, Ndas_5402.
* 2-Carboxy-2,5-dihydro-5-oxofuran-2-acetate => 2-Oxo-2,3-dihydrofuran-5-acetate. 2-Carboxy-2,5-dihydro-5-oxofuran-2-acetate <=> 2-Oxo-2,3-dihydrofuran-5-acetate + CO2 (R03470, EC 4.1.1.44). Catalysed by 4-carboxymuconolactone decarboxylase: Ndas_2282.
* 2,3-Dihydroxytoluene => 2-Hydroxy-6-keto-2,4-heptadienoate. 2,3-Dihydroxytoluene + Oxygen <=> 2-Hydroxy-6-keto-2,4-heptadienoate (R04089, EC 1.13.11.2). Catalysed by catechol 2,3-dioxygenase: Ndas_2714.
* Cyclohexanone => epsilon-Caprolactone. Cyclohexanone + Oxygen + NADPH + H+ <=> epsilon-Caprolactone + NADP+ + H2O (R02231, EC 1.14.13.22). Catalysed by cyclohexanone monooxygenase: Ndas_5034.
* Adipate semialdehyde => Adipate. Adipate semialdehyde + NADP+ + H2O <=> Adipate + NADPH + H+ (R05099, EC 1.2.1.4). Catalysed by NADP-dependent aldehyde dehydrogenase: Ndas_5346.
* 3-Vinylcatechol => 2-Hydroxy-6-oxoocta-2,4,7-trienoate. 3-Vinylcatechol + Oxygen <=> 2-Hydroxy-6-oxoocta-2,4,7-trienoate (R05404, EC 1.13.11.2). Catalysed by catechol 2,3-dioxygenase: Ndas_2714.
* 3-(3-Hydroxyphenyl)propanoic acid => 3-(2,3-Dihydroxyphenyl)propanoate. 3-(3-Hydroxyphenyl)propanoic acid + Oxygen + NADH + H+ <=> 3-(2,3-Dihydroxyphenyl)propanoate + H2O + NAD+ (R06786, EC 1.14.13.127). Catalysed by 3-(3-hydroxy-phenyl)propionate hydroxylase: Ndas_1867.
* Phenylpropanoate => cis-3-(Carboxy-ethyl)-3,5-cyclo-hexadiene-1,2-diol. Phenylpropanoate + Oxygen + NADH + H+ <=> cis-3-(Carboxy-ethyl)-3,5-cyclo-hexadiene-1,2-diol + NAD+ (R06782, EC 1.14.12.19). Catalysed by 3-phenylpropionate/trans-cinnamate dioxygenase ferredoxin component: Ndas_2961.
* 1-Hydroxymethylnaphthalene => 1-Naphthaldehyde. 1-Hydroxymethylnaphthalene + NAD+ <=> 1-Naphthaldehyde + NADH + H+ (R06917, EC 1.1.1.1). Catalysed by S-(hydroxymethyl)glutathione dehydrogenase / alcohol dehydrogenase: Ndas_2247; alcohol dehydrogenase, propanol-preferring: Ndas_1255.
* (2-Naphthyl)methanol => 2-Naphthaldehyde. (2-Naphthyl)methanol + NAD+ <=> 2-Naphthaldehyde + NADH + H+ (R06927, EC 1.1.1.1). Catalysed by S-(hydroxymethyl)glutathione dehydrogenase / alcohol dehydrogenase: Ndas_2247; alcohol dehydrogenase, propanol-preferring: Ndas_1255.
